# Shigellosis - Pantoea ananatis LMG 5342
KEGG pathway plf05131
Organism: Pantoea ananatis LMG 5342 (Prokaryotes > Bacteria > Enterobacteria > Pantoea)
Projected from a reference pathway through KEGG orthologs, so not all of it need apply to this organism.
Class: Human Diseases > Infectious disease: bacterial

## Genes
  fliC1 (PANA5342_0704): flagellin FliC [K02406]
  fliC3 (PANA5342_1829): flagellin FliC [K02406]
  fliC5 (PANA5342_1831): flagellin FliC [K02406]
  fliC7 (PANA5342_1832): flagellin FliC [K02406]
  fliC1 (PANA5342_p10163): flagellin FliC [K02406]
  fliC3 (PANA5342_p10206): flagellin FliC [K02406]
  PANA5342_1331: fimbrial protein [K07345]
  fimA (PANA5342_2699): putative fimbriae [K07345]
  PANA5342_3693: fimbrial protein [K07345]
